A KEGG organism pathway
Organism: Brevibacillus sp. HD3.3A (Prokaryotes > Bacteria > Bacilli > Brevibacillus)
Projected from a reference pathway through KEGG orthologs, so not all of it need apply to this organism.
Only part of this genome's gene assignments is listed here.

Reactions
  Pyruvate <=> Acetyl-CoA. 2 Reduced ferredoxin + Acetyl-CoA + CO2 + 2 H+ <=> 2 Oxidized ferredoxin + Pyruvate + CoA (R01196, EC 1.2.7.11). Catalysed by 2-oxoglutarate/2-oxoacid ferredoxin oxidoreductase subunit beta: HP435_16500.
  Pyruvate + Thiamin diphosphate => 2-(alpha-Hydroxyethyl)thiamine diphosphate. Pyruvate + Thiamin diphosphate <=> 2-(alpha-Hydroxyethyl)thiamine diphosphate + CO2 (R00014, EC 1.2.4.1). Catalysed by pyruvate dehydrogenase E1 component subunit alpha: pdhA (HP435_16155).
  2-(alpha-Hydroxyethyl)thiamine diphosphate + Enzyme N6-(lipoyl)lysine <=> [Dihydrolipoyllysine-residue acetyltransferase] S-acetyldihydrolipoyllysine + Thiamin diphosphate (R03270, EC 1.2.4.1). Catalysed by pyruvate dehydrogenase E1 component subunit alpha: pdhA.
  [Dihydrolipoyllysine-residue acetyltransferase] S-acetyldihydrolipoyllysine <=> Acetyl-CoA + Enzyme N6-(dihydrolipoyl)lysine. Acetyl-CoA + Enzyme N6-(dihydrolipoyl)lysine <=> CoA + [Dihydrolipoyllysine-residue acetyltransferase] S-acetyldihydrolipoyllysine (R02569, EC 2.3.1.12). Catalysed by pyruvate dehydrogenase E2 component (dihydrolipoyllysine-residue acetyltransferase): HP435_15405, HP435_16145, HP435_28105.
  Enzyme N6-(dihydrolipoyl)lysine <=> Enzyme N6-(lipoyl)lysine. Enzyme N6-(dihydrolipoyl)lysine + NAD+ <=> Enzyme N6-(lipoyl)lysine + NADH + H+ (R07618, EC 1.8.1.4). Catalysed by dihydrolipoyl dehydrogenase: lpdA (HP435_07515), lpdA (HP435_12250), lpdA (HP435_15400), lpdA (HP435_16140), lpdA (HP435_28100).
  Acetyl-CoA <=> Acetyl phosphate. Acetyl-CoA + Orthophosphate <=> CoA + Acetyl phosphate (R00230, EC 2.3.1.8). Catalysed by putative phosphotransacetylase: pduL (HP435_27200).
  Oxaloacetate <=> (S)-Malate. (S)-Malate + NAD+ <=> Oxaloacetate + NADH + H+ (R00342, EC 1.1.1.37). Catalysed by malate dehydrogenase: mdh (HP435_06935), mdh (HP435_27150).
  Phosphoenolpyruvate => Pyruvate. ATP + Pyruvate <=> ADP + Phosphoenolpyruvate (R00200, EC 2.7.1.40). Catalysed by pyruvate kinase: pyk (HP435_06890).
  Acetate <=> Acetyl adenylate. ATP + Acetate <=> Diphosphate + Acetyl adenylate (R00316, EC 6.2.1.1). Catalysed by acetyl-CoA synthetase: acsA (HP435_10955).
  Acetyl adenylate <=> Acetyl-CoA. Acetyl adenylate + CoA <=> AMP + Acetyl-CoA (R00236, EC 6.2.1.1). Catalysed by acetyl-CoA synthetase: acsA.
  Acetyl-CoA => Acetoacetyl-CoA. 2 Acetyl-CoA <=> CoA + Acetoacetyl-CoA (R00238, EC 2.3.1.9). Catalysed by acetyl-CoA C-acetyltransferase: HP435_08485, HP435_11375, HP435_24475, HP435_26505, HP435_26710.
  Acetyl-CoA => (S)-Malate. (S)-Malate + CoA <=> Acetyl-CoA + H2O + Glyoxylate (R00472, EC 2.3.3.9). Catalysed by malate synthase: aceB (HP435_00250).
  Pyruvate => Oxaloacetate. ATP + Pyruvate + HCO3- <=> ADP + Orthophosphate + Oxaloacetate (R00344, EC 6.4.1.1). Catalysed by pyruvate carboxylase: pyc (HP435_19665).
  Acetyl-CoA => Malonyl-CoA. ATP + Acetyl-CoA + HCO3- <=> ADP + Orthophosphate + Malonyl-CoA (R00742, EC 6.4.1.2). Catalysed by acetyl-CoA carboxylase, biotin carboxylase subunit: accC (HP435_13945); acetyl-CoA carboxylase carboxyl transferase subunit alpha: HP435_06880; acetyl-CoA carboxylase carboxyl transferase subunit beta: accD (HP435_06875); acetyl-CoA carboxylase biotin carboxyl carrier protein: accB (HP435_12070).
  Acetyl-CoA => alpha-Isopropylmalate. alpha-Isopropylmalate + CoA <=> Acetyl-CoA + 3-Methyl-2-oxobutanoic acid + H2O (R01213, EC 2.3.3.13). Catalysed by 2-isopropylmalate synthase: cimA (HP435_21075).
  Oxaloacetate <=> Phosphoenolpyruvate. ATP + Oxaloacetate <=> ADP + Phosphoenolpyruvate + CO2 (R00341, EC 4.1.1.49). Catalysed by phosphoenolpyruvate carboxykinase (ATP): pckA (HP435_23745).
  Phosphoenolpyruvate => Pyruvate. Nucleoside triphosphate + Pyruvate <=> NDP + Phosphoenolpyruvate (R02320, EC 2.7.1.40). Catalysed by pyruvate kinase: pyk.
  (S)-Malate <=> Fumarate. (S)-Malate <=> Fumarate + H2O (R01082, EC 4.2.1.2). Catalysed by fumarate hydratase, class I: HP435_11155; fumarate hydratase, class II: fumC (HP435_27505).
  Acetaldehyde <=> Acetate. Acetaldehyde + NADP+ + H2O <=> Acetate + NADPH + H+ (R00711, EC 1.2.1.-). Catalysed by aldehyde dehydrogenase: HP435_27370.
  Ethanol <=> Acetaldehyde. Ethanol + NAD+ <=> Acetaldehyde + NADH + H+ (R00754, EC 1.1.1.1). Catalysed by alcohol dehydrogenase, propanol-preferring: adhP (HP435_22530).
  Methylglyoxal <=> (S)-Lactaldehyde. (S)-Lactaldehyde + NADP+ <=> Methylglyoxal + NADPH + H+ (R02260, EC 1.1.1.283). Catalysed by methylglyoxal/glyoxal reductase: HP435_02055, HP435_20370.

The pathway described above: Pyruvate metabolism - Brevibacillus sp. HD3.3A
KEGG pathway breh00620
Class: Metabolism > Carbohydrate metabolism

Modules complete in this genome
  Phosphate acetyltransferase-acetate kinase pathway, acetyl-CoA => acetate (M00579)
